Carbohydrates and related molecules in an organism or community that the file does not name
Subsystem of SRR9206245.asm1 (Gibbons-Lab/2021_microbiome_course_data), a genome-scale metabolic model of an organism or community that the file does not name. It holds 11 reactions and 9 genes.
The model file names no subsystems; reactions are grouped by the subsystem or pathway that their identifiers have in BiGG, VMH, KEGG or MetaCyc, so a group may be only a fragment of its pathway.

1. Aldehyde dehydrogenase  aminoacetaldehyde  NAD
   Aminoacetaldehyde C2H5NO + H2O + NAD+ -> Glycine + 2 H+ + NADH  (cytosol)
   MetaNetX MNXR95752

2. Arabinose reductase, EC 1.1.1.2, 1.1.1.21
   L-Arabinose + H+ + NADPH <-> L Arabinitol + NADP+  (cytosol)
   Genes: k141_81_57
   MetaNetX MNXR95911

3. Galactarate dehydratase, EC 4.2.1.42
   D Galactarate -> 5 Dehydro 4 deoxy D glucarate + H2O  (cytosol)
   Genes: k141_78_39
   Rhea 16005, 16006; KEGG R05608; MetaNetX MNXR99955

4. 5 dehydro 4 deoxyglucarate aldolase, EC 4.1.2.20
   5 Dehydro 4 deoxy D glucarate -> 2 Hydroxy 3 oxopropanoate + Pyruvate  (cytosol)
   Rhea 27726, 27727; KEGG R02754; MetaNetX MNXR100219

5. 2 hydroxy 3 oxopropionate reductase  NAD, EC 1.1.1.60
   (R)-Glycerate + NAD+ <-> 2 Hydroxy 3 oxopropanoate + H+ + NADH  (cytosol)
   Rhea 18845, 18846; KEGG R01745; MetaNetX MNXR100682

6. Glyoxalate carboligase, EC 4.1.1.47
   2 Glyoxylate + H+ -> 2 Hydroxy 3 oxopropanoate + CO2  (cytosol)
   Genes: k141_104_61
   Rhea 10136, 10137; KEGG R00013; MetaNetX MNXR100303

7. Gluconokinase, EC 2.7.1.12
   ATP + D Gluconate <-> 6-Phospho-D-gluconate + ADP + H+  (cytosol)
   Genes: k141_70_9
   Rhea 19433, 19434; KEGG R01737; MetaNetX MNXR100390

8. Inositol catabolic reactions  lumped
   2-Inosose + ATP -> ADP + Dihydroxyacetone phosphate + 2 H+ + Malonate semialdehyde  (cytosol)
   Genes: k141_104_61 and k141_3_347 and k141_94_38
   MetaNetX MNXR100843

9. Alpha N arabinofuranosidase
   Alpha L Arabinan + 3 H2O -> 3 L-Arabinose  (extracellular space)
   Genes: k141_9_13
   MetaNetX MNXR100955

10. B phosphoglucomutase, EC 5.4.2.6
   Beta D glucose 6 phosphate <-> Beta D Glucose 1 phosphate  (cytosol)
   Genes: k141_79_279
   Rhea 20113, 20114; KEGG R02728; MetaNetX MNXR102549

11. Succinate dehydrogenase
   FADH2 [cytosol] + 2 H+ [extracellular space] + Menaquinone 7 [cytosol] -> FAD [cytosol] + 2 H+ [cytosol] + Menaquinol 7 [cytosol]
   Genes: k141_3_123
   MetaNetX MNXR104631

Genes: k141_81_57, k141_78_39, k141_104_61, k141_70_9, k141_3_347, k141_94_38, k141_9_13, k141_79_279, k141_3_123